Transport, nucleus in Yarrowia lipolytica
Subsystem of Genome-scale model of Yarrowia lipolytica W29 (yhong075-sketch/iyali26_gem), a genome-scale metabolic model of Yarrowia lipolytica. It holds 32 reactions.

1. 1D-myo-inositol 1,3,4,5,6-pentakisphosphate diffusion
   myo-inositol 1,3,4,5,6-pentakisphosphate [cytoplasm] <-> myo-inositol 1,3,4,5,6-pentakisphosphate [nucleus]

2. 2-oxoglutarate transport
   2-oxoglutarate [cytoplasm] <-> 2-oxoglutarate [nucleus]

3. acetate transport
   acetate [cytoplasm] <-> acetate [nucleus]

4. acetyl-CoA transport
   acetyl-CoA [cytoplasm] <-> acetyl-CoA [nucleus]

5. ADP transport
   ADP [cytoplasm] <-> ADP [nucleus]

6. AMP transport
   AMP [nucleus] <-> AMP [cytoplasm]

7. ATP diffusion
   ATP [cytoplasm] <-> ATP [nucleus]

8. bicarbonate formation
   H2O + carbon dioxide <-> H+_p+1 + bicarbonate  (nucleus)

9. bicarbonate transport
   bicarbonate [cytoplasm] <-> bicarbonate [nucleus]

10. H+ diffusion
   H+_p+1 [cytoplasm] <-> H+_p+1 [nucleus]

11. CDP transport
   CDP [cytoplasm] <-> CDP [nucleus]

12. CO2 transport
   carbon dioxide [nucleus] <-> carbon dioxide [cytoplasm]

13. coenzyme A transport
   coenzyme A [cytoplasm] <-> coenzyme A [nucleus]

14. dADP transport
   dADP [cytoplasm] <-> dADP [nucleus]

15. dCDP transport
   dCDP [cytoplasm] <-> dCDP [nucleus]

16. deamino-NAD+ diffusion
   deamido-NAD(+) [cytoplasm] <-> deamido-NAD(+) [nucleus]

17. dGDP transport
   dGDP [cytoplasm] <-> dGDP [nucleus]

18. dUDP diffusion
   dUDP [cytoplasm] <-> dUDP [nucleus]

19. dUMP transport
   dUMP [cytoplasm] <-> dUMP [nucleus]

20. GDP transport
   GDP [cytoplasm] <-> GDP [nucleus]

21. hydrogen peroxide transport
   hydrogen peroxide [cytoplasm] <-> hydrogen peroxide [nucleus]

22. inositol hexakisphosphate transport
   myo-inositol hexakisphosphate [cytoplasm] <-> myo-inositol hexakisphosphate [nucleus]

23. L-glutamate transport
   L-glutamate [cytoplasm] <-> L-glutamate [nucleus]

24. L-glutamine transport
   L-glutamine [cytoplasm] <-> L-glutamine [nucleus]

25. nicotinamide diffusion
   nicotinamide [cytoplasm] <-> nicotinamide [nucleus]

26. NMN transport
   NMN [cytoplasm] <-> NMN [nucleus]

27. UMP transport
   UMP [cytoplasm] <-> UMP [nucleus]

28. water diffusion
   H2O [cytoplasm] <-> H2O [nucleus]

29. 1-phosphatidyl-1D-myo-inositol 4,5-bisphosphate transport, nucleus-cytoplasm
   1-phosphatidyl-1D-myo-inositol 4,5-bisphosphate [nucleus] <-> 1-phosphatidyl-1D-myo-inositol 4,5-bisphosphate [cytoplasm]

30. diglyceride transport, nucleus-cytoplasm
   diglyceride [nucleus] <-> diglyceride [cytoplasm]

31. S_Adenosyl_L_methionine transport
   S Adenosyl L methionine [nucleus] <-> S Adenosyl L methionine [cytoplasm]

32. S_Adenosyl_L_homocysteine transport
   S Adenosyl L homocysteine [nucleus] <-> S Adenosyl L homocysteine [cytoplasm]